Organism: Mus musculus
Category: Metabolic
Propagated by homology from PW038356

Description:
A triglyceride (TG, triacylglycerol, TAG, or triacylglyceride) is an ester derived from glycerol and three fatty acids. Triglycerides are the main constituents of body fat in humans and other animals, as well as vegetable fat. They are also present in the blood to enable the bidirectional transference of adipose fat and blood glucose from the liver, and are a major component of human skin oils (Wikipedia). De novo biosynthesis of triglycerides is also known as the phosphatidic acid pathway, and it is mainly associated with the liver and adipose tissue. All membrane-localized enzymes are coloured dark green in the image. First, dihydroxyacetone phosphate (or glycerone phosphate) from glycolysis is used by the cytosolic enzyme glycerol-3-phosphate dehydrogenase [NAD(+)] to synthesize sn-glycerol 3-phosphate. Second, the mitochondrial outer membrane enzyme glycerol-3-phosphate acyltransferase esterifies an acyl-group to the sn-1 position of sn-glycerol 3-phosphate to form 1-acyl-sn-glycerol 3-phosphate (lysophosphatidic acid or LPA). The next three steps are localized to the endoplasmic reticulum membrane. The enzyme 1-acyl-sn-glycerol-3-phosphate acyltransferase converts LPA into phosphatidic acid (1,2-diacyl-sn-glycerol 3-phosphate) by esterifying an acyl-group to the sn-2 position of the glycerol backbone. Next, magnesium-dependent phosphatidate phosphatase catalyzes the conversion of phosphatidic acid into diacylglycerol. Last, the enzyme diacylglycerol O-acyltransferase synthesizes triacylglycerol from diacylglycerol and a fatty acyl-CoA.

Steps:
1. NADH + Dihydroxyacetone phosphate + Hydrogen Ion => NAD + Glycerol 3-phosphate; catalyst: Glycerol-3-phosphate dehydrogenase [NAD(+)], cytoplasmic (Gpd1)
2. Octanoyl-CoA + Glycerol 3-phosphate => Coenzyme A + LPA(8:0/0:0); catalyst: Glycerol-3-phosphate acyltransferase 1, mitochondrial (Gpam)
3. Transport: LPA(8:0/0:0) [Mitochondrial Outer Membrane] => LPA(8:0/0:0) [Endoplasmic Reticulum Membrane]
4. LPA(8:0/0:0) + Anteisoheptadecanoyl-CoA => Coenzyme A + PA(8:0/a-17:0); catalyst: 1-acyl-sn-glycerol-3-phosphate acyltransferase beta (Agpat2)
5. PA(8:0/a-17:0) + Water => DG(8:0/a-17:0/0:0) + Phosphate; catalyst: Phosphatidate phosphatase LPIN1 (Lpin1)
6. DG(8:0/a-17:0/0:0) + Isooctadecanoyl-CoA => Coenzyme A + TG(8:0/a-17:0/i-18:0); catalyst: Diacylglycerol O-acyltransferase 1 (Dgat1)

Linked pathways:
Glycolysis via Dihydroxyacetone phosphate

Proteins:
Diacylglycerol O-acyltransferase 1 (Dgat1, Q9Z2A7); Glycerol-3-phosphate acyltransferase 1, mitochondrial (Gpam, Q61586); Phosphatidate phosphatase LPIN1 (Lpin1, Q91ZP3); 1-acyl-sn-glycerol-3-phosphate acyltransferase beta (Agpat2, Q8K3K7); Glycerol-3-phosphate dehydrogenase [NAD(+)], cytoplasmic (Gpd1, P13707)

Metabolites:
Anteisoheptadecanoyl-CoA; Coenzyme A; DG(8:0/a-17:0/0:0); Dihydroxyacetone phosphate; Glycerol 3-phosphate; Hydrogen Ion; Isooctadecanoyl-CoA; LPA(8:0/0:0); NAD; NADH; Octanoyl-CoA; PA(8:0/a-17:0); Phosphate; TG(8:0/a-17:0/i-18:0); Water

References:
PMID 8944226

Pathway: De Novo Triacylglycerol Biosynthesis TG(8:0/a-17:0/i-18:0) (SMP0102944, PW103984)